Valine, leucine and isoleucine degradation in [Clostridium] sp. 42 12 & CAG:75 (metagenomic species pangenome msp_0194)
Subsystem of Gut microbiome atlas model msp_0194, a genome-scale metabolic model of [Clostridium] sp. 42 12 & CAG:75 (metagenomic species pangenome msp_0194). It holds 11 reactions.
The model file names no subsystems; reactions are grouped by the subsystem or pathway that their identifiers have in BiGG, VMH, KEGG or MetaCyc, so a group may be only a fragment of its pathway.

reaction | equation | compartment | EC | gene rule | PMID
rxn00602: (R)-2-Methyl-3-oxopropanoyl-CoA CoA-carbonylmutase | L-methylmalonyl-CoA <=> Succinyl-CoA | cytosol | 5.4.99.2 | - | -
rxn00806: L-Leucine:2-oxoglutarate aminotransferase | 2-Oxoglutarate + L-Leucine <=> L-Glutamate + 4MOP | cytosol | 2.6.1.42, 2.6.1.6, 2.6.1.67 | - | -
rxn00903: L-Valine:2-oxoglutarate aminotransferase | 2-Oxoglutarate + L-Valine <=> L-Glutamate + 3-Methyl-2-oxobutanoate | cytosol | 2.6.1.42, 2.6.1.6 | - | -
rxn01575: L-Isoleucine:2-oxoglutarate aminotransferase | 2-Oxoglutarate + L-Isoleucine <=> L-Glutamate + 3MOP | cytosol | 2.6.1.42 | - | -
rxn02926: L-3-Amino-isobutanoate:2-oxoglutarate aminotransferase | 2-Oxoglutarate + L-3-Amino-isobutyrate <=> L-Glutamate + 3-Oxo-2-methylpropanoate | cytosol | 2.6.1.22 | - | -
rxn01355: Propanoyl-CoA:carbon-dioxide ligase (ADP-forming) | ATP + Propionyl-CoA + H2CO3 => ADP + Phosphate + H+ + D-methylmalonyl-CoA | cytosol | 6.4.1.3 | - | -
rxn02888: 3-Hydroxyisopentyl-CoA hydro-lyase | 3-Hydroxyisovaleryl-CoA => H2O + Dimethylacryloyl-CoA | cytosol | 4.2.1.17 | - | -
rxn02889: 3-Methylcrotonoyl-CoA:carbon-dioxide ligase (ADP-forming) | ATP + H2CO3 + Dimethylacryloyl-CoA <=> ADP + Phosphate + H+ + 3-Methylglutaconyl-CoA | cytosol | 6.4.1.4 | - | -
rxn02933: (2S,3S)-3-hydroxy-2-methylbutanoyl-CoA:NAD+ oxidoreductase | NADH + H+ + 2-Methylacetoacetyl-CoA => NAD + 2-methyl-3-hydroxy-butyryl-CoA | cytosol | 1.1.1.35, 1.1.1.178 | - | -
rxn02934: (2S,3S)-3-Hydroxy-2-methylbutanoyl-CoA hydro-liase | 2-methyl-3-hydroxy-butyryl-CoA <=> H2O + Tiglyl-CoA | cytosol | 4.2.1.17 | - | -
rxn02949: (S)-3-Hydroxyisobutyryl-CoA hydro-lyase | H2O + Methacrylyl-CoA <=> (S)-3-Hydroxyisobutyryl-CoA | cytosol | 4.2.1.17 | - | -